NADH to cytochrome bo oxidase electron transfer I in an organism or community that the file does not name
Subsystem of filtered-Reactions.tbl (DriesClose/Validation-PaRMMoSaHN), a genome-scale metabolic model of an organism or community that the file does not name. It holds 13 reactions and 4 genes.

- H+ + NADH + Menaquinone 7 => NAD + mql7 in the cytosol. quinone reductase (EC 7.1.1.2, 1.6.5.3), encoded by MAHDIM_00650 or MAHDIM_02340.
- H+ + NADH + Q => NAD + QH2 in the cytosol. NADH:ubiquinone oxidoreductase (EC 7.1.1.2, 1.6.5.3), encoded by MAHDIM_02340 or MAHDIM_04855 or MAHDIM_04860.
- 5 H+ [cytosol] + NADH [cytosol] + Ubiquinone-8 [cytosol] <=> NAD [cytosol] + 4 H+ [extracellular space] + Ubiquinol-8 [cytosol]. NADH dehydrogenase (ubiquinone-8 & 3 protons) (periplasm) (EC 7.1.1.2, 1.6.5.3), encoded by MAHDIM_02340.
- H+ + NADH + Ubiquinone-8 => NAD + Ubiquinol-8 in the cytosol. dihydronicotinamide adenine dinucleotide-coenzyme Q reductase (EC 7.1.1.2, 1.6.5.3), encoded by MAHDIM_02340.
- H+ + NADH + Ubiquinone-6 => NAD + Ubiquinol-6 in the cytosol. Complex I dehydrogenase (EC 7.1.1.2, 1.6.5.3), encoded by MAHDIM_02340.
- 5 H+ [cytosol] + NADH [cytosol] + Menaquinone 7 [cytosol] => NAD [cytosol] + 4 H+ [extracellular space] + mql7 [cytosol]. NADH dehydrogenase (menaquinone-7 & 4 protons) (EC 7.1.1.2, 1.6.5.3), encoded by MAHDIM_02340.
- 5 H+ [cytosol] + NADH [cytosol] + methylmenaquinone 7 [cytosol] <=> NAD [cytosol] + 4 H+ [extracellular space] + methymenaquinol 7 [cytosol]. NADH dehydrogenase (methylmenaquinone-7 & 4 protons) (EC 7.1.1.2, 1.6.5.3), encoded by MAHDIM_02340.
- H+ + NADH + Menaquinone 8 => NAD + Menaquinol 8 in the cytosol. NADH dehydrogenase (menaquinone-8 & 0 protons) (EC 7.1.1.2, 1.6.5.3), encoded by MAHDIM_02340.
- NAD [cytosol] + 3 H+ [extracellular space] + Menaquinol 8 [cytosol] => 4 H+ [cytosol] + NADH [cytosol] + Menaquinone 8 [cytosol]. NADH dehydrogenase (menaquinone-8 & 3 protons) (periplasm) (EC 7.1.1.2, 1.6.5.3), encoded by MAHDIM_02340.
- 3 H+ [cytosol] + NADH [cytosol] + Menaquinone 8 [cytosol] => NAD [cytosol] + 2 H+ [extracellular space] + Menaquinol 8 [cytosol]. NADH dehydrogenase (menaquinone-8 & 2 protons) (EC 7.1.1.2, 1.6.5.3), encoded by MAHDIM_02340.
- NAD [cytosol] + 3 H+ [extracellular space] + 2-Demethylmenaquinol 8 [cytosol] => 4 H+ [cytosol] + NADH [cytosol] + 2-Demethylmenaquinone 8 [cytosol]. NADH dehydrogenase (demethylmenaquinone-8 & 3 protons) (periplasm) (EC 7.1.1.2, 1.6.5.3), encoded by MAHDIM_02340.
- H+ + NADH + 2-Demethylmenaquinone 8 => NAD + 2-Demethylmenaquinol 8 in the cytosol. quinone reductase (EC 7.1.1.2, 1.6.5.3), encoded by MAHDIM_00650 or MAHDIM_02340.
- 3.8 H+ [cytosol] + NADH [cytosol] + 2-Demethylmenaquinone 8 [cytosol] => NAD [cytosol] + 2.8 H+ [extracellular space] + 2-Demethylmenaquinol 8 [cytosol]. NADH dehydrogenase (demethylmenaquinone-8 & 2.8 protons) (EC 7.1.1.2, 1.6.5.3), encoded by MAHDIM_02340.